# Microbial metabolism in diverse environments - Shewanella mesophila (part 1 of 2)
KEGG pathway smes01120
Organism: Shewanella mesophila (Prokaryotes > Bacteria > other Gammaproteobacteria > Shewanella)
Derived from the reference map by orthology, which does not show that the pathway is active here.
Only part of this genome's gene assignments is listed here.
Class: Pathway map

Pentose phosphate pathway (Pentose phosphate cycle) (module M00004, complete in this genome)
1) beta-D-Glucose 6-phosphate <=> D-Glucono-1,5-lactone 6-phosphate. beta-D-Glucose 6-phosphate + NADP+ <=> D-Glucono-1,5-lactone 6-phosphate + NADPH + H+ (R02736, EC 1.1.1.363, 1.1.1.49). Catalysed by glucose-6-phosphate 1-dehydrogenase: zwf (K0I73_08970). Alternatively: beta-D-Glucose 6-phosphate + NAD+ <=> D-Glucono-1,5-lactone 6-phosphate + NADH + H+ (R10907, EC 1.1.1.363). Catalysed by glucose-6-phosphate 1-dehydrogenase: zwf.
2) D-Glucono-1,5-lactone 6-phosphate <=> 6-Phospho-D-gluconate. D-Glucono-1,5-lactone 6-phosphate + H2O <=> 6-Phospho-D-gluconate (R02035, EC 3.1.1.31). Catalysed by 6-phosphogluconolactonase: pgl (K0I73_08975).
3) 6-Phospho-D-gluconate <=> D-Ribulose 5-phosphate. 6-Phospho-D-gluconate + NADP+ <=> D-Ribulose 5-phosphate + CO2 + NADPH + H+ (R01528, EC 1.1.1.44). Catalysed by 6-phosphogluconate dehydrogenase: gndA (K0I73_06530). Alternatively: 6-Phospho-D-gluconate + NAD+ <=> D-Ribulose 5-phosphate + CO2 + NADH + H+ (R10221, EC 1.1.1.343). Catalysed by 6-phosphogluconate dehydrogenase: gndA.
4) D-Ribulose 5-phosphate <=> D-Xylulose 5-phosphate (R01529, EC 5.1.3.1). Catalysed by ribulose-phosphate 3-epimerase: rpe (K0I73_01060).
5) From the product of step 3: D-Ribulose 5-phosphate <=> D-Ribose 5-phosphate. D-Ribose 5-phosphate <=> D-Ribulose 5-phosphate (R01056, EC 5.3.1.6). Catalysed by ribose 5-phosphate isomerase A: rpiA (K0I73_14990).
6) D-Ribose 5-phosphate + D-Xylulose 5-phosphate <=> Sedoheptulose 7-phosphate + D-Glyceraldehyde 3-phosphate. Sedoheptulose 7-phosphate + D-Glyceraldehyde 3-phosphate <=> D-Ribose 5-phosphate + D-Xylulose 5-phosphate (R01641, EC 2.2.1.1). Catalysed by transketolase: tkt (K0I73_15595).
7) Sedoheptulose 7-phosphate + D-Glyceraldehyde 3-phosphate <=> D-Erythrose 4-phosphate + D-Fructose 6-phosphate (R08575, EC 2.2.1.2). Catalysed by transaldolase: tal (K0I73_13810).
8) D-Erythrose 4-phosphate + D-Xylulose 5-phosphate <=> D-Fructose 6-phosphate + D-Glyceraldehyde 3-phosphate. D-Fructose 6-phosphate + D-Glyceraldehyde 3-phosphate <=> D-Erythrose 4-phosphate + D-Xylulose 5-phosphate (R01067, EC 2.2.1.1). Catalysed by transketolase: tkt.
9) D-Fructose 6-phosphate <=> alpha-D-Glucose 6-phosphate. alpha-D-Glucose 6-phosphate <=> D-Fructose 6-phosphate (R13199, EC 5.3.1.9). Catalysed by glucose-6-phosphate isomerase: pgi (K0I73_13815).
10) alpha-D-Glucose 6-phosphate <=> beta-D-Glucose 6-phosphate (R02739, EC 5.1.3.15, 5.3.1.9). Catalysed by glucose-6-phosphate 1-epimerase: K0I73_10355; glucose-6-phosphate isomerase: pgi.

Methylcitrate cycle (module M00982, complete in this genome)
1) Oxaloacetate + Propanoyl-CoA <=> 2-Methylcitrate. 2-Methylcitrate + CoA <=> Propanoyl-CoA + Oxaloacetate + H2O (R00931, EC 2.3.3.5). Catalysed by 2-methylcitrate synthase: prpC (K0I73_08500).
2) 2-Methylcitrate <=> 2-Methyl-trans-aconitate. 2-Methylcitrate <=> 2-Methyl-trans-aconitate + H2O (R11263, EC 4.2.1.117). Catalysed by 2-methylcitrate dehydratase (2-methyl-trans-aconitate forming): acnD (K0I73_08505).
3) 2-Methyl-trans-aconitate <=> (Z)-But-2-ene-1,2,3-tricarboxylate (R11264, EC 5.3.3.-). Catalysed by 2-methylaconitate isomerase: prpF (K0I73_08510).
4) (Z)-But-2-ene-1,2,3-tricarboxylate <=> (2S,3R)-3-Hydroxybutane-1,2,3-tricarboxylate. (2S,3R)-3-Hydroxybutane-1,2,3-tricarboxylate <=> (Z)-But-2-ene-1,2,3-tricarboxylate + H2O (R04425, EC 4.2.1.99). Catalysed by aconitate hydratase 2 / 2-methylisocitrate dehydratase: acnB (K0I73_02230).
5) (2S,3R)-3-Hydroxybutane-1,2,3-tricarboxylate <=> Succinate. (2S,3R)-3-Hydroxybutane-1,2,3-tricarboxylate <=> Pyruvate + Succinate (R00409, EC 4.1.3.30). Catalysed by isocitrate/methylisocitrate lyase: aceA (K0I73_12905); methylisocitrate lyase: prpB (K0I73_08495).
6) Succinate <=> Fumarate. Quinone + Succinate <=> Hydroquinone + Fumarate (R02164, EC 1.3.5.1). Catalysed by succinate dehydrogenase flavoprotein subunit: K0I73_01560; succinate dehydrogenase flavoprotein subunit: sdhA (K0I73_07740); succinate dehydrogenase iron-sulfur subunit: K0I73_07745; succinate dehydrogenase cytochrome b subunit: sdhC (K0I73_07730); succinate dehydrogenase membrane anchor subunit: sdhD (K0I73_07735); succinate dehydrogenase iron-sulfur subunit: K0I73_01565.
7) Fumarate <=> (S)-Malate. (S)-Malate <=> Fumarate + H2O (R01082, EC 4.2.1.2). Catalysed by fumarate hydratase, class I: K0I73_09800; fumarate hydratase, class II: K0I73_00310.
8) (S)-Malate <=> Oxaloacetate. (S)-Malate + NAD+ <=> Oxaloacetate + NADH + H+ (R00342, EC 1.1.1.37). Catalysed by malate dehydrogenase: mdh (K0I73_14800).

Entner-Doudoroff pathway, glucose-6P => glyceraldehyde-3P + pyruvate (module M00008, complete in this genome)
1) beta-D-Glucose 6-phosphate <=> D-Glucono-1,5-lactone 6-phosphate. Reaction R02736 (zwf), as in step 1 of module M00004.
2) D-Glucono-1,5-lactone 6-phosphate <=> 6-Phospho-D-gluconate. Reaction R02035 (pgl), as in step 2 of module M00004.
3) 6-Phospho-D-gluconate <=> 2-Dehydro-3-deoxy-6-phospho-D-gluconate. 6-Phospho-D-gluconate <=> 2-Dehydro-3-deoxy-6-phospho-D-gluconate + H2O (R02036, EC 4.2.1.12). Catalysed by phosphogluconate dehydratase: edd (K0I73_08980).
4) 2-Dehydro-3-deoxy-6-phospho-D-gluconate <=> D-Glyceraldehyde 3-phosphate + Pyruvate (R05605, EC 4.1.2.14). Catalysed by 2-dehydro-3-deoxyphosphogluconate aldolase / (4S)-4-hydroxy-2-oxoglutarate aldolase: K0I73_08985.

Assimilatory sulfate reduction, sulfate => H2S (module M00176, complete in this genome)
1) Sulfate <=> Adenylyl sulfate. ATP + Sulfate <=> Diphosphate + Adenylyl sulfate (R00529, EC 2.7.7.4). Catalysed by sulfate adenylyltransferase subunit 1: cysN (K0I73_12210); sulfate adenylyltransferase subunit 2: cysD (K0I73_12215).
2) Adenylyl sulfate <=> 3'-Phosphoadenylyl sulfate. ATP + Adenylyl sulfate <=> ADP + 3'-Phosphoadenylyl sulfate (R00509, EC 2.7.1.25). Catalysed by adenylylsulfate kinase: cysC (K0I73_12200).
3) 3'-Phosphoadenylyl sulfate <=> Sulfite. Thioredoxin + 3'-Phosphoadenylyl sulfate <=> Thioredoxin disulfide + Sulfite + Adenosine 3',5'-bisphosphate (R02021, EC 1.8.4.8). Catalysed by phosphoadenosine phosphosulfate reductase: K0I73_03610.
4) Sulfite <=> Hydrogen sulfide. Hydrogen sulfide + 3 NADP+ + 3 H2O <=> Sulfite + 3 NADPH + 3 H+ (R00858, EC 1.8.1.2). Catalysed by sulfite reductase (NADPH) flavoprotein alpha-component: K0I73_03600; sulfite reductase (NADPH) hemoprotein beta-component: cysI (K0I73_03605).

Dissimilatory nitrate reduction, nitrate => ammonia (module M00530, complete in this genome)
1) Nitrate => Nitrite. Nitrite + Acceptor + H2O <=> Nitrate + Reduced acceptor (R00798, EC 1.7.99.-). Catalysed by assimilatory nitrate reductase catalytic subunit: K0I73_18895; nitrate reductase (cytochrome): napA (K0I73_08210), napA (K0I73_16230). Alternatively: 2 Ferrocytochrome + Nitrate <=> 2 Ferricytochrome + Nitrite + H2O (R03071, EC 1.9.6.1). Catalysed by nitrate reductase (cytochrome): napA.
2) Nitrite <=> Ammonia. Ammonia + 3 NAD+ + 2 H2O <=> Nitrite + 3 NADH + 3 H+ (R00787, EC 1.7.1.15). Catalysed by nitrite reductase (NADH) large subunit: nirB (K0I73_18885); nitrite reductase (NADH) small subunit: nirD (K0I73_18880). Alternatively: Ammonia + 2 H2O + 6 Ferricytochrome c <=> Nitrite + 6 Ferrocytochrome c + 6 H+ (R05712, EC 1.7.2.2). Catalysed by nitrite reductase (cytochrome c-552): nrfA (K0I73_14895), K0I73_16590.

Phosphate acetyltransferase-acetate kinase pathway, acetyl-CoA => acetate (module M00579, complete in this genome)
1) Acetyl-CoA <=> Acetyl phosphate. Acetyl-CoA + Orthophosphate <=> CoA + Acetyl phosphate (R00230, EC 2.3.1.8). Catalysed by phosphate acetyltransferase: pta (K0I73_07325).
2) Acetyl phosphate <=> Acetate. ATP + Acetate <=> ADP + Acetyl phosphate (R00315, EC 2.7.2.1). Catalysed by acetate kinase: ackA (K0I73_07330).

Reductive pentose phosphate cycle (Calvin cycle) (module M00165, partly present)
1) CO2 + D-Ribulose 1,5-bisphosphate <=> 3-Phospho-D-glycerate. Reaction R00024.
2) 3-Phospho-D-glycerate <=> 3-Phospho-D-glyceroyl phosphate. ATP + 3-Phospho-D-glycerate <=> ADP + 3-Phospho-D-glyceroyl phosphate (R01512, EC 2.7.2.3). Catalysed by phosphoglycerate kinase: K0I73_15585.
3) 3-Phospho-D-glyceroyl phosphate <=> D-Glyceraldehyde 3-phosphate. D-Glyceraldehyde 3-phosphate + Orthophosphate + NAD+ <=> 3-Phospho-D-glyceroyl phosphate + NADH + H+ (R01061, EC 1.2.1.12). Catalysed by glyceraldehyde 3-phosphate dehydrogenase (phosphorylating): K0I73_09565, gap (K0I73_09575).
4) D-Glyceraldehyde 3-phosphate <=> Glycerone phosphate (R01015, EC 5.3.1.1). Catalysed by triosephosphate isomerase (TIM): tpiA (K0I73_05280).
5) D-Glyceraldehyde 3-phosphate + Glycerone phosphate <=> D-Fructose 1,6-bisphosphate. D-Fructose 1,6-bisphosphate <=> Glycerone phosphate + D-Glyceraldehyde 3-phosphate (R01068, EC 4.1.2.13). Catalysed by fructose-bisphosphate aldolase, class II: fba (K0I73_15580).
6) D-Fructose 1,6-bisphosphate <=> D-Fructose 6-phosphate. D-Fructose 1,6-bisphosphate + H2O <=> D-Fructose 6-phosphate + Orthophosphate (R00762, EC 3.1.3.11). Catalysed by fructose-1,6-bisphosphatase I: K0I73_15240.
7) D-Fructose 6-phosphate + D-Glyceraldehyde 3-phosphate <=> D-Erythrose 4-phosphate + D-Xylulose 5-phosphate. Reaction R01067 (tkt), as in step 8 of module M00004.
8) D-Erythrose 4-phosphate + Glycerone phosphate <=> Sedoheptulose 1,7-bisphosphate. Sedoheptulose 1,7-bisphosphate <=> Glycerone phosphate + D-Erythrose 4-phosphate (R01829, EC 4.1.2.13). Catalysed by fructose-bisphosphate aldolase, class II: fba.
9) From the product of step 7: D-Erythrose 4-phosphate + D-Fructose 6-phosphate <=> Sedoheptulose 7-phosphate + D-Glyceraldehyde 3-phosphate. Reaction R08575 (tal), as in step 7 of module M00004.
10) From the product of step 8: Sedoheptulose 1,7-bisphosphate <=> Sedoheptulose 7-phosphate. Reaction R01845.
11) Sedoheptulose 7-phosphate + D-Glyceraldehyde 3-phosphate <=> D-Ribose 5-phosphate + D-Xylulose 5-phosphate. Reaction R01641 (tkt), as in step 6 of module M00004.
12) D-Ribose 5-phosphate <=> D-Ribulose 5-phosphate. Reaction R01056 (rpiA), as in step 5 of module M00004.
13) From the product of step 11: D-Xylulose 5-phosphate <=> D-Ribulose 5-phosphate. Reaction R01529 (rpe), as in step 4 of module M00004.
14) D-Ribulose 5-phosphate <=> D-Ribulose 1,5-bisphosphate. ATP + D-Ribulose 5-phosphate <=> ADP + D-Ribulose 1,5-bisphosphate (R01523, EC 2.7.1.19). Catalysed by phosphoribulokinase: K0I73_03235.

Reductive citrate cycle (Arnon-Buchanan cycle) (module M00173, partly present)
1) Acetyl-CoA <=> Pyruvate. Reaction R01196 or R10866.
2) Pyruvate <=> Phosphoenolpyruvate. ATP + Pyruvate + H2O <=> AMP + Phosphoenolpyruvate + Orthophosphate (R00199, EC 2.7.9.2). Catalysed by pyruvate, water dikinase: ppsA (K0I73_11440).
3) Phosphoenolpyruvate <=> Oxaloacetate. Orthophosphate + Oxaloacetate <=> H2O + Phosphoenolpyruvate + CO2 (R00345, EC 4.1.1.31). Catalysed by phosphoenolpyruvate carboxylase: ppc (K0I73_00970).
4) Oxaloacetate <=> (S)-Malate. Reaction R00342 (mdh), as in step 8 of module M00982.
5) (S)-Malate <=> Fumarate. Reaction R01082 (K0I73_09800, K0I73_00310), as in step 7 of module M00982.
6) Fumarate <=> Succinate. Reaction R02164 (K0I73_01560, sdhA, K0I73_07745, sdhC, sdhD, K0I73_01565), as in step 6 of module M00982.
7) Succinate <=> Succinyl-CoA. ATP + Succinate + CoA <=> ADP + Orthophosphate + Succinyl-CoA (R00405, EC 6.2.1.5). Catalysed by succinyl-CoA synthetase alpha subunit: sucD (K0I73_07765); succinyl-CoA synthetase beta subunit: sucC (K0I73_07760).
8) Succinyl-CoA <=> 2-Oxoglutarate. Reaction R01197.
9) 2-Oxoglutarate <=> Isocitrate. Isocitrate + NADP+ <=> 2-Oxoglutarate + CO2 + NADPH + H+ (R00267, EC 1.1.1.42). Catalysed by isocitrate dehydrogenase: K0I73_11375.
10) Isocitrate <=> cis-Aconitate. Isocitrate <=> cis-Aconitate + H2O (R01900, EC 4.2.1.3). Catalysed by aconitate hydratase 2 / 2-methylisocitrate dehydratase: acnB.
11) cis-Aconitate <=> Citrate. Citrate <=> cis-Aconitate + H2O (R01325, EC 4.2.1.3). Catalysed by aconitate hydratase 2 / 2-methylisocitrate dehydratase: acnB.
12) Citrate <=> (3S)-Citryl-CoA. Reaction R01322.
13) (3S)-Citryl-CoA <=> Oxaloacetate + Acetyl-CoA. Reaction R00354.

Formaldehyde assimilation, serine pathway (module M00346, partly present)
1) Glycine <=> L-Serine. 5,10-Methylenetetrahydrofolate + Glycine + H2O <=> Tetrahydrofolate + L-Serine (R00945, EC 2.1.2.1). Catalysed by glycine hydroxymethyltransferase: K0I73_13325.
2) L-Serine <=> Hydroxypyruvate. L-Serine + Glyoxylate <=> Hydroxypyruvate + Glycine (R00588, EC 2.6.1.45). Catalysed by alanine-glyoxylate transaminase / serine-glyoxylate transaminase / serine-pyruvate transaminase: K0I73_01360.
3) Hydroxypyruvate <=> D-Glycerate. D-Glycerate + NAD+ <=> Hydroxypyruvate + NADH + H+ (R01388, EC 1.1.1.29). Catalysed by glycerate dehydrogenase: K0I73_14700.
4) D-Glycerate <=> 2-Phospho-D-glycerate. D-Glycerate + ATP <=> 2-Phospho-D-glycerate + ADP (R08572, EC 2.7.1.165). Catalysed by glycerate 2-kinase: K0I73_06645.
5) 2-Phospho-D-glycerate <=> Phosphoenolpyruvate. 2-Phospho-D-glycerate <=> Phosphoenolpyruvate + H2O (R00658, EC 4.2.1.11). Catalysed by enolase 1/2/3: eno (K0I73_13190).
6) Phosphoenolpyruvate <=> Oxaloacetate. Reaction R00345 (ppc), as in step 3 of module M00173.
7) Oxaloacetate <=> (S)-Malate. Reaction R00342 (mdh), as in step 8 of module M00982.
8) (S)-Malate <=> L-Malyl-CoA. Reaction R01256.
9) L-Malyl-CoA <=> Glyoxylate. Reaction R00473.
10) Glyoxylate <=> Glycine. Reaction R00588 (K0I73_01360), as in step 2 of module M00346.

Further reactions
  Acetyl-CoA <=> Malonyl-CoA. ATP + Acetyl-CoA + HCO3- <=> ADP + Orthophosphate + Malonyl-CoA (R00742, EC 6.4.1.2). Catalysed by acetyl-CoA carboxylase, biotin carboxylase subunit: accC (K0I73_02535); acetyl-CoA carboxylase biotin carboxyl carrier protein: accB (K0I73_02540).
  3-Hydroxypropionyl-CoA <=> Propenoyl-CoA. 3-Hydroxypropionyl-CoA <=> Propenoyl-CoA + H2O (R03045, EC 4.2.1.17). Catalysed by 3-hydroxyacyl-CoA dehydrogenase / enoyl-CoA hydratase / 3-hydroxybutyryl-CoA epimerase: fadJ (K0I73_07175); 3-hydroxyacyl-CoA dehydrogenase / enoyl-CoA hydratase / 3-hydroxybutyryl-CoA epimerase / enoyl-CoA isomerase: fadB (K0I73_00085).
  Crotonoyl-CoA <=> (S)-3-Hydroxybutanoyl-CoA. (S)-3-Hydroxybutanoyl-CoA <=> Crotonoyl-CoA + H2O (R03026, EC 4.2.1.17). Catalysed by 3-hydroxyacyl-CoA dehydrogenase / enoyl-CoA hydratase / 3-hydroxybutyryl-CoA epimerase: fadJ; 3-hydroxyacyl-CoA dehydrogenase / enoyl-CoA hydratase / 3-hydroxybutyryl-CoA epimerase / enoyl-CoA isomerase: fadB.
  (S)-3-Hydroxybutanoyl-CoA <=> Acetoacetyl-CoA. (S)-3-Hydroxybutanoyl-CoA + NAD+ <=> Acetoacetyl-CoA + NADH + H+ (R01975, EC 1.1.1.35). Catalysed by 3-hydroxyacyl-CoA dehydrogenase / enoyl-CoA hydratase / 3-hydroxybutyryl-CoA epimerase: fadJ; 3-hydroxyacyl-CoA dehydrogenase / enoyl-CoA hydratase / 3-hydroxybutyryl-CoA epimerase / enoyl-CoA isomerase: fadB.
  Acetoacetyl-CoA <=> Acetyl-CoA. 2 Acetyl-CoA <=> CoA + Acetoacetyl-CoA (R00238, EC 2.3.1.16, 2.3.1.9). Catalysed by acetyl-CoA C-acetyltransferase: K0I73_07810; acetyl-CoA acyltransferase: fadA (K0I73_00080), fadI (K0I73_07170).
  Acetaldehyde <=> Acetyl-CoA. Acetaldehyde + CoA + NAD+ <=> Acetyl-CoA + NADH + H+ (R00228, EC 1.2.1.10). Catalysed by acetaldehyde dehydrogenase / alcohol dehydrogenase: adhE (K0I73_09780).
  Oxaloacetate + Acetyl-CoA <=> Citrate. Citrate + CoA <=> Acetyl-CoA + H2O + Oxaloacetate (R00351, EC 2.3.3.1, 2.3.3.5). Catalysed by citrate synthase: K0I73_07725; 2-methylcitrate synthase: prpC.
  Isocitrate <=> Oxalosuccinate. Isocitrate + NADP+ <=> Oxalosuccinate + NADPH + H+ (R01899, EC 1.1.1.42). Catalysed by isocitrate dehydrogenase: K0I73_11375.
  Oxalosuccinate <=> 2-Oxoglutarate. Oxalosuccinate <=> 2-Oxoglutarate + CO2 (R00268, EC 1.1.1.42). Catalysed by isocitrate dehydrogenase: K0I73_11375.
  2-Oxoglutarate <=> L-Glutamate. L-Glutamate + NADP+ + H2O <=> 2-Oxoglutarate + Ammonia + NADPH + H+ (R00248, EC 1.4.1.13). Catalysed by glutamate synthase (NADPH) large chain: gltB (K0I73_14090); glutamate synthase (NADPH) small chain: K0I73_14095.
  5-Aminopentanoate <=> 5-Oxopentanoate. 5-Aminopentanoate + 2-Oxoglutarate <=> 5-Oxopentanoate + L-Glutamate (R02274, EC 2.6.1.48). Catalysed by 4-aminobutyrate aminotransferase / (S)-3-amino-2-methylpropionate transaminase / 5-aminovalerate transaminase: gabT (K0I73_16035).
  5-Oxopentanoate <=> Glutarate. 5-Oxopentanoate + NAD+ + H2O <=> Glutarate + NADH + H+ (R02401, EC 1.2.1.20). Catalysed by succinate-semialdehyde dehydrogenase / glutarate-semialdehyde dehydrogenase: K0I73_16040.
  L-Lysine <=> D-Lysine (R00460, EC 5.1.1.10). Catalysed by amino-acid racemase: K0I73_09790.
  5-Carboxy-2-pentenoyl-CoA <=> (3S)-3-Hydroxyadipyl-CoA. 5-Carboxy-2-pentenoyl-CoA + H2O <=> (3S)-3-Hydroxyadipyl-CoA (R06942, EC 4.2.1.17). Catalysed by 3-hydroxyacyl-CoA dehydrogenase / enoyl-CoA hydratase / 3-hydroxybutyryl-CoA epimerase: fadJ; 3-hydroxyacyl-CoA dehydrogenase / enoyl-CoA hydratase / 3-hydroxybutyryl-CoA epimerase / enoyl-CoA isomerase: fadB.
  (3S)-3-Hydroxyadipyl-CoA <=> 3-Oxoadipyl-CoA. (3S)-3-Hydroxyadipyl-CoA + NAD+ <=> 3-Oxoadipyl-CoA + NADH + H+ (R06941, EC 1.1.1.35). Catalysed by 3-hydroxyacyl-CoA dehydrogenase / enoyl-CoA hydratase / 3-hydroxybutyryl-CoA epimerase: fadJ; 3-hydroxyacyl-CoA dehydrogenase / enoyl-CoA hydratase / 3-hydroxybutyryl-CoA epimerase / enoyl-CoA isomerase: fadB.
  3-Oxoadipyl-CoA <=> Succinyl-CoA. Succinyl-CoA + Acetyl-CoA <=> CoA + 3-Oxoadipyl-CoA (R00829, EC 2.3.1.16). Catalysed by acetyl-CoA acyltransferase: fadA, fadI.
  Acetate <=> Acetyl-CoA. ATP + Acetate + CoA <=> AMP + Diphosphate + Acetyl-CoA (R00235, EC 6.2.1.1). Catalysed by acetyl-CoA synthetase: acs (K0I73_11505).
  Formate + Tetrahydrofolate <=> 10-Formyltetrahydrofolate. Tetrahydrofolate + Formate + ATP <=> ADP + Orthophosphate + 10-Formyltetrahydrofolate (R00943, EC 6.3.4.3). Catalysed by formate--tetrahydrofolate ligase: K0I73_01985.
  10-Formyltetrahydrofolate <=> 5,10-Methenyltetrahydrofolate. 5,10-Methenyltetrahydrofolate + H2O <=> 10-Formyltetrahydrofolate + H+ (R01655, EC 3.5.4.9). Catalysed by methylenetetrahydrofolate dehydrogenase (NADP+) / methenyltetrahydrofolate cyclohydrolase: folD (K0I73_06760).
  5,10-Methenyltetrahydrofolate <=> 5,10-Methylenetetrahydrofolate. 5,10-Methylenetetrahydrofolate + NADP+ <=> 5,10-Methenyltetrahydrofolate + NADPH (R01220, EC 1.5.1.5). Catalysed by methylenetetrahydrofolate dehydrogenase (NADP+) / methenyltetrahydrofolate cyclohydrolase: folD.
  5,10-Methylenetetrahydrofolate <=> 5-Methyltetrahydrofolate. 5-Methyltetrahydrofolate + NAD+ <=> 5,10-Methylenetetrahydrofolate + NADH + H+ (R07168, EC 1.5.1.54). Catalysed by methylenetetrahydrofolate reductase (NADH): metF (K0I73_16525).
  (2R)-3-Sulfolactate <=> 3-Sulfopyruvate. (2R)-3-Sulfolactate + NAD+ <=> 3-Sulfopyruvate + NADH + H+ (R07136, EC 1.1.1.37). Catalysed by malate dehydrogenase: mdh.
  L-Aspartate <=> 4-Phospho-L-aspartate. ATP + L-Aspartate <=> ADP + 4-Phospho-L-aspartate (R00480, EC 2.7.2.4). Catalysed by aspartate kinase: lysC (K0I73_15200); bifunctional aspartokinase / homoserine dehydrogenase 1: thrA (K0I73_13850); bifunctional aspartokinase / homoserine dehydrogenase 2: K0I73_16530.
  4-Phospho-L-aspartate <=> L-Aspartate 4-semialdehyde. L-Aspartate 4-semialdehyde + Orthophosphate + NADP+ <=> 4-Phospho-L-aspartate + NADPH + H+ (R02291, EC 1.2.1.11). Catalysed by aspartate-semialdehyde dehydrogenase: K0I73_10890.
  5-Carboxymethyl-2-hydroxymuconate <=> 5-Carboxy-2-oxohept-3-enedioate (R04379, EC 5.3.3.10). Catalysed by 5-carboxymethyl-2-hydroxymuconate isomerase: K0I73_11655.
  S,S-Dimethyl-beta-propiothetin <=> Dimethyl sulfide + Acrylic acid (R02574, EC 4.4.1.3). Catalysed by dimethylpropiothetin dethiomethylase: K0I73_17585.
  3-Oxopropanoate <=> Acetyl-CoA. 3-Oxopropanoate + CoA + NAD+ <=> Acetyl-CoA + CO2 + NADH + H+ (R00705, EC 1.2.1.18, 1.2.1.27). Catalysed by malonate-semialdehyde dehydrogenase (acetylating) / methylmalonate-semialdehyde dehydrogenase: K0I73_07815, K0I73_14360.
  3-Oxopropanoate <=> Acetyl-CoA. 3-Oxopropanoate + CoA + NADP+ <=> Acetyl-CoA + CO2 + NADPH + H+ (R00706, EC 1.2.1.18). Catalysed by malonate-semialdehyde dehydrogenase (acetylating) / methylmalonate-semialdehyde dehydrogenase: K0I73_07815, K0I73_14360.
  Oxaloacetate <=> Phosphoenolpyruvate. ATP + Oxaloacetate <=> ADP + Phosphoenolpyruvate + CO2 (R00341, EC 4.1.1.49). Catalysed by phosphoenolpyruvate carboxykinase (ATP): K0I73_17860.
  (S)-Malate <=> Pyruvate + CO2. (S)-Malate + NADP+ <=> Pyruvate + CO2 + NADPH + H+ (R00216, EC 1.1.1.40). Catalysed by malate dehydrogenase (oxaloacetate-decarboxylating)(NADP+): K0I73_01695.
  3-(Methylthio)propanoyl-CoA <=> 3-(Methylthio)acryloyl-CoA. 3-(Methylthio)propanoyl-CoA + Acceptor <=> 3-(Methylthio)acryloyl-CoA + Reduced acceptor (R11130, EC 1.3.99.41). Catalysed by 3-(methylsulfanyl)propanoyl-CoA dehydrogenase: K0I73_09250, K0I73_10350.
  Thiosulfate <=> Tetrathionate. 2 Thiosulfate + 2 Ferricytochrome c <=> Tetrathionate + 2 Ferrocytochrome c (R00029, EC 1.8.2.2). Catalysed by thiosulfate dehydrogenase: K0I73_16515.
  Nitric oxide <=> Nitrous oxide. 2 Nitric oxide + 2 Ferrocytochrome c + 2 H+ <=> Nitrous oxide + 2 Ferricytochrome c + H2O (R00294, EC 1.7.2.5). Catalysed by nitric oxide reductase subunit B: K0I73_03565.
  Acetaldehyde <=> Acetate. Acetaldehyde + NADP+ + H2O <=> Acetate + NADPH + H+ (R00711, EC 1.2.1.-). Catalysed by aldehyde dehydrogenase: K0I73_17615.
  Glycolate <=> Glyoxylate. Glycolate + NAD+ <=> Glyoxylate + NADH + H+ (R00717, EC 1.1.1.29). Catalysed by glycerate dehydrogenase: K0I73_14700.
  Succinate <=> Fumarate. Succinate + 2 Ferricytochrome c <=> Fumarate + 2 Ferrocytochrome c (R13137, EC 1.3.2.4). Catalysed by fumarate reductase (cytochrome): K0I73_03760.
  Fumarate + Acetoacetate <=> 4-Fumarylacetoacetate. Acetoacetate + Fumarate <=> 4-Fumarylacetoacetate + H2O (R01364, EC 3.7.1.2). Catalysed by fumarylacetoacetate (FAA) hydrolase: K0I73_12065.
  (S)-Malate <=> Glyoxylate. (S)-Malate + CoA <=> Acetyl-CoA + H2O + Glyoxylate (R00472, EC 2.3.3.9). Catalysed by malate synthase: K0I73_06540, aceB (K0I73_12910).
  Pyruvate <=> Phosphoenolpyruvate. ATP + Pyruvate <=> ADP + Phosphoenolpyruvate (R00200, EC 2.7.1.40). Catalysed by pyruvate kinase: pyk (K0I73_08960).
  Pyruvate <=> Acetyl-CoA. Pyruvate + CoA + NAD+ <=> Acetyl-CoA + CO2 + NADH + H+ (R00209, EC 1.2.1.104). Catalysed by pyruvate dehydrogenase E1 component: aceE (K0I73_02195); dihydrolipoyl dehydrogenase: lpdA (K0I73_02205); pyruvate dehydrogenase E2 component (dihydrolipoyllysine-residue acetyltransferase): aceF (K0I73_02200).
  Pyruvate <=> Acetyl-CoA. Acetyl-CoA + Formate <=> CoA + Pyruvate (R00212, EC 2.3.1.54). Catalysed by formate C-acetyltransferase: pflB (K0I73_07345).
  Succinate semialdehyde <=> Succinate. Succinate semialdehyde + NAD+ + H2O <=> Succinate + NADH + H+ (R00713, EC 1.2.1.16). Catalysed by succinate-semialdehyde dehydrogenase / glutarate-semialdehyde dehydrogenase: K0I73_16040.
